Pyrimidine metabolism in Limosilactobacillus reuteri
Subsystem of Lreu_ca (Lactobacillus_reuteri_MM41A_GEM), a genome-scale metabolic model of Limosilactobacillus reuteri. It holds 5 reactions and 4 genes.
The model file names no subsystems; reactions are grouped by the subsystem or pathway that their identifiers have in BiGG, VMH, KEGG or MetaCyc, so a group may be only a fragment of its pathway.

1. DCMP deaminase, EC 3.5.4.12
   DCMP + H+ + H2O ⇌ DUMP + Ammonium  (cytosol)
   Genes: G_MBLCLPDI_00726

2. Nucleoside-triphosphatase (UTP), EC 3.6.1.5
   H2O + UTP → H+ + Phosphate + UDP  (cytosol)
   Genes: G_MBLCLPDI_00747

3. Pyrimidine-nucleoside phosphorylase (cytosine), EC 2.4.2.2
   Cytosine + Alpha-D-Ribose 1-phosphate → Cytidine + Phosphate  (cytosol)
   Genes: G_MBLCLPDI_00119

4. ITP:cytidine 5'-phosphotransferase, EC 2.7.1.48
   Cytidine + ITP → CMP + H+ + IDP  (cytosol)
   Genes: G_MBLCLPDI_01350

5. Uridine kinase (ITP:Uridine), EC 2.7.1.48
   ITP + Uridine → H+ + IDP + UMP  (cytosol)
   Genes: G_MBLCLPDI_01350